# Fatty acid metabolism - Polynucleobacter arcticus
KEGG pathway pard01212
Organism: Polynucleobacter arcticus (Prokaryotes > Bacteria > Betaproteobacteria > Polynucleobacter)
Derived from the reference map by orthology, which does not show that the pathway is active here.
Class: Pathway map

Fatty acid biosynthesis, elongation (module M00083, complete in this genome)
Step 1: Acetyl-[acyl-carrier protein] + Malonyl-[acyl-carrier protein] => Acetoacetyl-[acp]. Acetyl-[acyl-carrier protein] + Malonyl-[acyl-carrier protein] <=> Acetoacetyl-[acp] + CO2 + Acyl-carrier protein (R04355, EC 2.3.1.179). Catalysed by 3-oxoacyl-[acyl-carrier-protein] synthase II: fabF (DN92_07995).
Step 2: Acetoacetyl-[acp] => (3R)-3-Hydroxybutanoyl-[acyl-carrier protein]. (3R)-3-Hydroxybutanoyl-[acyl-carrier protein] + NADP+ <=> Acetoacetyl-[acp] + NADPH + H+ (R04533, EC 1.1.1.100). Catalysed by 3-oxoacyl-[acyl-carrier protein] reductase: DN92_01090, DN92_04490, fabG (DN92_08005).
Step 3: (3R)-3-Hydroxybutanoyl-[acyl-carrier protein] => But-2-enoyl-[acyl-carrier protein]. (3R)-3-Hydroxybutanoyl-[acyl-carrier protein] <=> But-2-enoyl-[acyl-carrier protein] + H2O (R04428, EC 4.2.1.59). Catalysed by 3-hydroxyacyl-[acyl-carrier-protein] dehydratase: fabZ (DN92_07275).
Step 4: But-2-enoyl-[acyl-carrier protein] => Butyryl-[acp]. Butyryl-[acp] + NAD+ <=> But-2-enoyl-[acyl-carrier protein] + NADH + H+ (R04429, EC 1.3.1.9). Catalysed by enoyl-[acyl-carrier protein] reductase I: DN92_02075. Alternatively: Butyryl-[acp] + NADP+ <=> But-2-enoyl-[acyl-carrier protein] + NADPH + H+ (R04430, EC 1.3.1.10). Catalysed by enoyl-[acyl-carrier protein] reductase I: DN92_02075.
Step 5: Butyryl-[acp] + Malonyl-[acyl-carrier protein] => 3-Oxohexanoyl-[acp]. Butyryl-[acp] + Malonyl-[acyl-carrier protein] <=> 3-Oxohexanoyl-[acp] + CO2 + Acyl-carrier protein (R04952, EC 2.3.1.179). Catalysed by 3-oxoacyl-[acyl-carrier-protein] synthase II: fabF.
Step 6: 3-Oxohexanoyl-[acp] => (3R)-3-Hydroxyhexanoyl-[acyl-carrier protein]. (3R)-3-Hydroxyhexanoyl-[acyl-carrier protein] + NADP+ <=> 3-Oxohexanoyl-[acp] + NADPH + H+ (R04953, EC 1.1.1.100). Catalysed by 3-oxoacyl-[acyl-carrier protein] reductase: DN92_01090, DN92_04490, fabG.
Step 7: (3R)-3-Hydroxyhexanoyl-[acyl-carrier protein] => trans-Hex-2-enoyl-[acp]. (3R)-3-Hydroxyhexanoyl-[acyl-carrier protein] <=> trans-Hex-2-enoyl-[acp] + H2O (R04954, EC 4.2.1.59). Catalysed by 3-hydroxyacyl-[acyl-carrier-protein] dehydratase: fabZ.
Step 8: trans-Hex-2-enoyl-[acp] => Hexanoyl-[acp]. Hexanoyl-[acp] + NAD+ <=> trans-Hex-2-enoyl-[acp] + NADH + H+ (R04955, EC 1.3.1.9). Catalysed by enoyl-[acyl-carrier protein] reductase I: DN92_02075. Alternatively: Hexanoyl-[acp] + NADP+ <=> trans-Hex-2-enoyl-[acp] + NADPH + H+ (R04956, EC 1.3.1.10). Catalysed by enoyl-[acyl-carrier protein] reductase I: DN92_02075.
Step 9: Hexanoyl-[acp] + Malonyl-[acyl-carrier protein] => 3-Oxooctanoyl-[acp]. Hexanoyl-[acp] + Malonyl-[acyl-carrier protein] <=> 3-Oxooctanoyl-[acp] + CO2 + Acyl-carrier protein (R04957, EC 2.3.1.179). Catalysed by 3-oxoacyl-[acyl-carrier-protein] synthase II: fabF.
Step 10: 3-Oxooctanoyl-[acp] => (3R)-3-Hydroxyoctanoyl-[acyl-carrier protein]. (3R)-3-Hydroxyoctanoyl-[acyl-carrier protein] + NADP+ <=> 3-Oxooctanoyl-[acp] + NADPH + H+ (R04536, EC 1.1.1.100). Catalysed by 3-oxoacyl-[acyl-carrier protein] reductase: DN92_01090, DN92_04490, fabG.
Step 11: (3R)-3-Hydroxyoctanoyl-[acyl-carrier protein] => trans-Oct-2-enoyl-[acp]. (3R)-3-Hydroxyoctanoyl-[acyl-carrier protein] <=> trans-Oct-2-enoyl-[acp] + H2O (R04537, EC 4.2.1.59). Catalysed by 3-hydroxyacyl-[acyl-carrier-protein] dehydratase: fabZ.
Step 12: trans-Oct-2-enoyl-[acp] => Octanoyl-[acp]. Octanoyl-[acp] + NAD+ <=> trans-Oct-2-enoyl-[acp] + NADH + H+ (R04958, EC 1.3.1.9). Catalysed by enoyl-[acyl-carrier protein] reductase I: DN92_02075. Alternatively: Octanoyl-[acp] + NADP+ <=> trans-Oct-2-enoyl-[acp] + NADPH + H+ (R04959, EC 1.3.1.10). Catalysed by enoyl-[acyl-carrier protein] reductase I: DN92_02075.
Step 13: Octanoyl-[acp] + Malonyl-[acyl-carrier protein] => 3-Oxodecanoyl-[acp]. Octanoyl-[acp] + Malonyl-[acyl-carrier protein] <=> 3-Oxodecanoyl-[acp] + CO2 + Acyl-carrier protein (R04960, EC 2.3.1.179). Catalysed by 3-oxoacyl-[acyl-carrier-protein] synthase II: fabF.
Step 14: 3-Oxodecanoyl-[acp] => (3R)-3-Hydroxydecanoyl-[acyl-carrier protein]. (3R)-3-Hydroxydecanoyl-[acyl-carrier protein] + NADP+ <=> 3-Oxodecanoyl-[acp] + NADPH (R04534, EC 1.1.1.100). Catalysed by 3-oxoacyl-[acyl-carrier protein] reductase: DN92_01090, DN92_04490, fabG.
Step 15: (3R)-3-Hydroxydecanoyl-[acyl-carrier protein] => trans-Dec-2-enoyl-[acp]. (3R)-3-Hydroxydecanoyl-[acyl-carrier protein] <=> trans-Dec-2-enoyl-[acp] + H2O (R04535, EC 4.2.1.59). Catalysed by 3-hydroxyacyl-[acyl-carrier-protein] dehydratase: fabZ.
Step 16: trans-Dec-2-enoyl-[acp] => Decanoyl-[acp]. Decanoyl-[acp] + NAD+ <=> trans-Dec-2-enoyl-[acp] + NADH + H+ (R04961, EC 1.3.1.9). Catalysed by enoyl-[acyl-carrier protein] reductase I: DN92_02075. Alternatively: Decanoyl-[acp] + NADP+ <=> trans-Dec-2-enoyl-[acp] + NADPH + H+ (R04962, EC 1.3.1.10). Catalysed by enoyl-[acyl-carrier protein] reductase I: DN92_02075.
Step 17: Decanoyl-[acp] + Malonyl-[acyl-carrier protein] => 3-Oxododecanoyl-[acp]. Decanoyl-[acp] + Malonyl-[acyl-carrier protein] <=> 3-Oxododecanoyl-[acp] + CO2 + Acyl-carrier protein (R04963, EC 2.3.1.179). Catalysed by 3-oxoacyl-[acyl-carrier-protein] synthase II: fabF.
Step 18: 3-Oxododecanoyl-[acp] => (3R)-3-Hydroxydodecanoyl-[acyl-carrier protein]. (3R)-3-Hydroxydodecanoyl-[acyl-carrier protein] + NADP+ <=> 3-Oxododecanoyl-[acp] + NADPH + H+ (R04964, EC 1.1.1.100). Catalysed by 3-oxoacyl-[acyl-carrier protein] reductase: DN92_01090, DN92_04490, fabG.
Step 19: (3R)-3-Hydroxydodecanoyl-[acyl-carrier protein] => trans-Dodec-2-enoyl-[acp]. (3R)-3-Hydroxydodecanoyl-[acyl-carrier protein] <=> trans-Dodec-2-enoyl-[acp] + H2O (R04965, EC 4.2.1.59). Catalysed by 3-hydroxyacyl-[acyl-carrier-protein] dehydratase: fabZ.
Step 20: trans-Dodec-2-enoyl-[acp] => Dodecanoyl-[acyl-carrier protein]. Dodecanoyl-[acyl-carrier protein] + NAD+ <=> trans-Dodec-2-enoyl-[acp] + NADH + H+ (R04724, EC 1.3.1.9). Catalysed by enoyl-[acyl-carrier protein] reductase I: DN92_02075. Alternatively: Dodecanoyl-[acyl-carrier protein] + NADP+ <=> trans-Dodec-2-enoyl-[acp] + NADPH + H+ (R04725, EC 1.3.1.10). Catalysed by enoyl-[acyl-carrier protein] reductase I: DN92_02075.
Step 21: Dodecanoyl-[acyl-carrier protein] + Malonyl-[acyl-carrier protein] => 3-Oxotetradecanoyl-[acp]. Dodecanoyl-[acyl-carrier protein] + Malonyl-[acyl-carrier protein] <=> 3-Oxotetradecanoyl-[acp] + CO2 + Acyl-carrier protein (R04726, EC 2.3.1.179). Catalysed by 3-oxoacyl-[acyl-carrier-protein] synthase II: fabF.
Step 22: 3-Oxotetradecanoyl-[acp] => (3R)-3-Hydroxytetradecanoyl-[acyl-carrier protein]. (3R)-3-Hydroxytetradecanoyl-[acyl-carrier protein] + NADP+ <=> 3-Oxotetradecanoyl-[acp] + NADPH + H+ (R04566, EC 1.1.1.100). Catalysed by 3-oxoacyl-[acyl-carrier protein] reductase: DN92_01090, DN92_04490, fabG.
Step 23: (3R)-3-Hydroxytetradecanoyl-[acyl-carrier protein] => trans-Tetradec-2-enoyl-[acp]. (3R)-3-Hydroxytetradecanoyl-[acyl-carrier protein] <=> trans-Tetradec-2-enoyl-[acp] + H2O (R04568, EC 4.2.1.59). Catalysed by 3-hydroxyacyl-[acyl-carrier-protein] dehydratase: fabZ.
Step 24: trans-Tetradec-2-enoyl-[acp] => Tetradecanoyl-[acp]. Tetradecanoyl-[acp] + NAD+ <=> trans-Tetradec-2-enoyl-[acp] + NADH + H+ (R04966, EC 1.3.1.9). Catalysed by enoyl-[acyl-carrier protein] reductase I: DN92_02075. Alternatively: Tetradecanoyl-[acp] + NADP+ <=> trans-Tetradec-2-enoyl-[acp] + NADPH + H+ (R04967, EC 1.3.1.10). Catalysed by enoyl-[acyl-carrier protein] reductase I: DN92_02075.
Step 25: Tetradecanoyl-[acp] + Malonyl-[acyl-carrier protein] => 3-Oxohexadecanoyl-[acp]. Tetradecanoyl-[acp] + Malonyl-[acyl-carrier protein] <=> 3-Oxohexadecanoyl-[acp] + CO2 + Acyl-carrier protein (R04968, EC 2.3.1.179). Catalysed by 3-oxoacyl-[acyl-carrier-protein] synthase II: fabF.
Step 26: 3-Oxohexadecanoyl-[acp] => (3R)-3-Hydroxypalmitoyl-[acyl-carrier protein]. (3R)-3-Hydroxypalmitoyl-[acyl-carrier protein] + NADP+ <=> 3-Oxohexadecanoyl-[acp] + NADPH + H+ (R04543, EC 1.1.1.100). Catalysed by 3-oxoacyl-[acyl-carrier protein] reductase: DN92_01090, DN92_04490, fabG.
Step 27: (3R)-3-Hydroxypalmitoyl-[acyl-carrier protein] => trans-Hexadec-2-enoyl-[acp]. (3R)-3-Hydroxypalmitoyl-[acyl-carrier protein] <=> trans-Hexadec-2-enoyl-[acp] + H2O (R04544, EC 4.2.1.59). Catalysed by 3-hydroxyacyl-[acyl-carrier-protein] dehydratase: fabZ.
Step 28: trans-Hexadec-2-enoyl-[acp] => Hexadecanoyl-[acp]. Hexadecanoyl-[acp] + NAD+ <=> trans-Hexadec-2-enoyl-[acp] + NADH + H+ (R04969, EC 1.3.1.9). Catalysed by enoyl-[acyl-carrier protein] reductase I: DN92_02075. Alternatively: Hexadecanoyl-[acp] + NADP+ <=> trans-Hexadec-2-enoyl-[acp] + NADPH + H+ (R04970, EC 1.3.1.10). Catalysed by enoyl-[acyl-carrier protein] reductase I: DN92_02075.

Fatty acid biosynthesis, initiation (module M00082, complete in this genome)
Step 1: Acetyl-CoA => Malonyl-CoA. ATP + Acetyl-CoA + HCO3- <=> ADP + Orthophosphate + Malonyl-CoA (R00742, EC 6.4.1.2). Catalysed by acetyl-CoA carboxylase, biotin carboxylase subunit: accC (DN92_01065); acetyl-CoA carboxylase carboxyl transferase subunit alpha: DN92_05935; acetyl-CoA carboxylase carboxyl transferase subunit beta: DN92_05330; acetyl-CoA carboxylase biotin carboxyl carrier protein: DN92_01070.
Step 2: Malonyl-CoA => Malonyl-[acyl-carrier protein]. Malonyl-CoA + Acyl-carrier protein <=> CoA + Malonyl-[acyl-carrier protein] (R01626, EC 2.3.1.39). Catalysed by [acyl-carrier-protein] S-malonyltransferase: fabD (DN92_08010).
Step 3: From the substrate of step 1: Acetyl-CoA => Acetyl-[acyl-carrier protein]. Reaction R01624. No gene is listed for this step.
Step 4: Acetyl-[acyl-carrier protein] + Malonyl-[acyl-carrier protein] => Acetoacetyl-[acp]. Reaction R04355 (fabF), as in step 1 of module M00083.
Alternative to steps 3-4: Acetyl-CoA + Malonyl-[acyl-carrier protein] => Acetoacetyl-[acp]. Acetyl-CoA + Malonyl-[acyl-carrier protein] <=> Acetoacetyl-[acp] + CoA + CO2 (R10707, EC 2.3.1.180). Catalysed by 3-oxoacyl-[acyl-carrier-protein] synthase III: DN92_08015.

Further reactions
Palmitoyl-CoA => trans-Hexadec-2-enoyl-CoA. Palmitoyl-CoA + FAD <=> trans-Hexadec-2-enoyl-CoA + FADH2 (R01279, EC 1.3.8.7). Catalysed by acyl-CoA dehydrogenase: DN92_07000.
trans-Hexadec-2-enoyl-CoA <=> (S)-3-Hydroxyhexadecanoyl-CoA. (S)-3-Hydroxyhexadecanoyl-CoA <=> trans-Hexadec-2-enoyl-CoA + H2O (R04738, EC 4.2.1.17). Catalysed by enoyl-CoA hydratase: DN92_00780.
Tetradecanoyl-CoA => trans-Tetradec-2-enoyl-CoA. Tetradecanoyl-CoA + FAD <=> trans-Tetradec-2-enoyl-CoA + FADH2 (R03990, EC 1.3.8.7). Catalysed by acyl-CoA dehydrogenase: DN92_07000.
trans-Tetradec-2-enoyl-CoA <=> (S)-3-Hydroxytetradecanoyl-CoA. (S)-3-Hydroxytetradecanoyl-CoA <=> trans-Tetradec-2-enoyl-CoA + H2O (R04740, EC 4.2.1.17). Catalysed by enoyl-CoA hydratase: DN92_00780.
Lauroyl-CoA => 2-trans-Dodecenoyl-CoA. Lauroyl-CoA + FAD <=> 2-trans-Dodecenoyl-CoA + FADH2 (R03857, EC 1.3.8.7). Catalysed by acyl-CoA dehydrogenase: DN92_07000.
2-trans-Dodecenoyl-CoA <=> (S)-3-Hydroxydodecanoyl-CoA. (S)-3-Hydroxydodecanoyl-CoA <=> 2-trans-Dodecenoyl-CoA + H2O (R04170, EC 4.2.1.17). Catalysed by enoyl-CoA hydratase: DN92_00780.
Decanoyl-CoA => trans-Dec-2-enoyl-CoA. Decanoyl-CoA + FAD <=> trans-Dec-2-enoyl-CoA + FADH2 (R04754, EC 1.3.8.7). Catalysed by acyl-CoA dehydrogenase: DN92_07000.
trans-Dec-2-enoyl-CoA <=> (S)-Hydroxydecanoyl-CoA. (S)-Hydroxydecanoyl-CoA <=> trans-Dec-2-enoyl-CoA + H2O (R04744, EC 4.2.1.17). Catalysed by enoyl-CoA hydratase: DN92_00780.
Octanoyl-CoA => trans-Oct-2-enoyl-CoA. Octanoyl-CoA + FAD <=> trans-Oct-2-enoyl-CoA + FADH2 (R03777, EC 1.3.8.7). Catalysed by acyl-CoA dehydrogenase: DN92_07000.
trans-Oct-2-enoyl-CoA <=> (S)-3-Hydroxyoctanoyl-CoA. (S)-3-Hydroxyoctanoyl-CoA <=> trans-Oct-2-enoyl-CoA + H2O (R04746, EC 4.2.1.17). Catalysed by enoyl-CoA hydratase: DN92_00780.
Hexanoyl-CoA => trans-Hex-2-enoyl-CoA. Hexanoyl-CoA + FAD <=> trans-Hex-2-enoyl-CoA + FADH2 (R04751, EC 1.3.8.7). Catalysed by acyl-CoA dehydrogenase: DN92_07000.
trans-Hex-2-enoyl-CoA <=> (S)-Hydroxyhexanoyl-CoA. (S)-Hydroxyhexanoyl-CoA <=> trans-Hex-2-enoyl-CoA + H2O (R04749, EC 4.2.1.17). Catalysed by enoyl-CoA hydratase: DN92_00780.
3-Oxohexanoyl-CoA <=> Butanoyl-CoA + Acetyl-CoA. Acetyl-CoA + Butanoyl-CoA <=> CoA + 3-Oxohexanoyl-CoA (R01177, EC 2.3.1.9). Catalysed by acetyl-CoA C-acetyltransferase: DN92_05665.
Butanoyl-CoA <=> Crotonoyl-CoA. Butanoyl-CoA + FAD <=> FADH2 + Crotonoyl-CoA (R01175, EC 1.3.8.7). Catalysed by acyl-CoA dehydrogenase: DN92_07000.
Crotonoyl-CoA <=> (S)-3-Hydroxybutanoyl-CoA. (S)-3-Hydroxybutanoyl-CoA <=> Crotonoyl-CoA + H2O (R03026, EC 4.2.1.17). Catalysed by enoyl-CoA hydratase: DN92_00780.
Acetoacetyl-CoA <=> Acetyl-CoA. 2 Acetyl-CoA <=> CoA + Acetoacetyl-CoA (R00238, EC 2.3.1.9). Catalysed by acetyl-CoA C-acetyltransferase: DN92_05665.
Hexadecanoic acid => Palmitoyl-CoA. ATP + Hexadecanoic acid + CoA <=> AMP + Palmitoyl-CoA + Diphosphate (R01280, EC 6.2.1.3). Catalysed by long-chain-fatty-acid---CoA ligase: DN92_05870.
Hexadecanoyl-[acp] => 3-Oxostearoyl-[acp]. Hexadecanoyl-[acp] + Malonyl-[acyl-carrier protein] <=> 3-Oxostearoyl-[acp] + Acyl-carrier protein + CO2 (R07762, EC 2.3.1.179). Catalysed by 3-oxoacyl-[acyl-carrier-protein] synthase II: fabF.
3-Oxostearoyl-[acp] => (3R)-3-Hydroxyoctadecanoyl-[acyl-carrier protein]. 3-Oxostearoyl-[acp] + NADPH + H+ <=> (3R)-3-Hydroxyoctadecanoyl-[acyl-carrier protein] + NADP+ (R07763, EC 1.1.1.100). Catalysed by 3-oxoacyl-[acyl-carrier protein] reductase: DN92_01090, DN92_04490, fabG.
(3R)-3-Hydroxyoctadecanoyl-[acyl-carrier protein] => (2E)-Octadecenoyl-[acp]. (3R)-3-Hydroxyoctadecanoyl-[acyl-carrier protein] <=> (2E)-Octadecenoyl-[acp] + H2O (R07764, EC 2.3.1.-, 4.2.1.-). Catalysed by 3-hydroxyacyl-[acyl-carrier-protein] dehydratase: fabZ.
(2E)-Octadecenoyl-[acp] => Octadecanoyl-[acyl-carrier protein]. (2E)-Octadecenoyl-[acp] + NADH + H+ <=> Octadecanoyl-[acyl-carrier protein] + NAD+ (R07765, EC 1.3.1.9). Catalysed by enoyl-[acyl-carrier protein] reductase I: DN92_02075.
Links Stearoyl-CoA and Oleoyl-CoA. Stearoyl-CoA + 2 Ferrocytochrome b5 + Oxygen + 2 H+ <=> Oleoyl-CoA + 2 Ferricytochrome b5 + 2 H2O (R02222, EC 1.14.19.1). Catalysed by stearoyl-CoA desaturase (Delta-9 desaturase): DN92_08970.

Modules complete in this genome
beta-Oxidation, acyl-CoA synthesis (M00086)
Fatty acid biosynthesis, initiation (M00082)
Fatty acid biosynthesis, elongation (M00083)

Related pathways
Citrate cycle (TCA cycle)
